Organism: Acinetobacter baylyi (strain ATCC 33305 / BD413 / ADP1)
Category: Metabolite Pathway / Metabolic
Propagated by homology from SMP0641349

Description
Phospholipids are membrane components in E. coli. The major phospholipids of E. coli are phosphatidylethanolamine, phosphatidylglycerol, and cardiolipin. All phospholipids contain sn-glycerol-3-phosphate esterified with fatty acids at the sn-1 and sn-2 positions. The reaction starts from a glycerone phosphate (dihydroxyacetone phosphate) produced in glycolysis. The glycerone phosphate is transformed into an sn-glycerol 3-phosphate (glycerol 3 phosphate) by NADPH-driven glycerol-3-phosphate dehydrogenase. sn-Glycerol 3-phosphate is transformed to a 1-acyl-sn-glycerol 3-phosphate (lysophosphatidic acid). This can be achieved by an sn-glycerol-3-phosphate acyltransferase that interacts either with a long-chain acyl-CoA or with an acyl-[acp]. The 1-acyl-sn-glycerol 3-phosphate is transformed into a 1,2-diacyl-sn-glycerol 3-phosphate (phosphatidic acid) through a 1-acylglycerol-3-phosphate O-acyltransferase. This compound is then converted into a CPD-diacylglycerol through a CTP phosphatidate cytididyltransferase. CPD-diacylglycerol can be transformed either into an L-1-phosphatidylserine or an L-1-phosphatidylglycerol-phosphate through a phosphatidylserine synthase or a phosphatidylglycerophosphate synthase, respectively. The L-1-phosphatidylserine transforms into L-1-phosphatidylethanolamine through a phosphatidylserine decarboxylase. On the other hand, L-1-phosphatidylglycerol-phosphate gets transformed into an L-1-phosphatidyl-glycerol through a phosphatidylglycerophosphatase. These 2 products combine to produce a cardiolipin and an ethanolamine. The L-1 phosphatidyl-glycerol can also interact with cardiolipin synthase resulting in a glycerol and a cardiolipin.

Pathway: Cardiolipin Biosynthesis CL(10:0(3-OH)/12:0/10:0(3-OH)/12:0) (SMP0672035)